Lactobacillus taiwanensis strain 111w (Tjmoutinho/Lactobacillus): Reactions with no subsystem (part 2 of 2)
Organism: Lactobacillus taiwanensis
246 reactions and 176 genes.

122. methionyl aminopeptidase
   H2O + gly-pro-L → Glycine + L-Proline  (cytosol)
   Genes: 508451_._13_._peg_._1600 or 508451_._13_._peg_._1648

123. isotetradecanoyl-phosphatidate cytidylyltransferase, EC 2.7.7.41
   CTP + 1,2-diisotetradecanoyl-sn-glycerol 3-phosphate ⇌ PPi + H+ + CDP-1,2-diisotetradecanoylglycerol  (cytosol)
   Genes: 508451_._13_._peg_._1707

124. lactate oxidation, EC 1.1.2.3
   L-Lactate + Ubiquinone-8 → Pyruvate + Ubiquinol-8  (cytosol)
   Genes: 508451_._13_._peg_._1100 or 508451_._13_._peg_._1399 or 508451_._13_._peg_._197 or 508451_._13_._peg_._787

125. Biuret amidohydrolase, EC 3.5.1.84
   H2O + H+ + Biuret ⇌ CO2 + NH3 + Urea  (cytosol)
   Genes: 508451_._13_._peg_._1392 or 508451_._13_._peg_._582

126. Undecaprenyl-diphospho-N-acetylmuramoyl-(N-acetylglucosamine)-, EC 6.3.1.2
   ATP + NH3 + Undecaprenyl-diphospho-N-acetylmuramoyl-(N-acetylglucosamine)-L-alanyl-D-glutamyl-L-lysyl-D-alanyl-D-alanine → ADP + Phosphate + H+ + Undecaprenyl-diphospho-N-acetylmuramoyl-(N-acetylglucosamine)-L-alanyl-D-glutaminyl-L-lysyl-D-alanyl-D-alanine  (cytosol)
   Genes: 508451_._13_._peg_._1065

127. guanylate kinase (GMP:dATP)
   H+ + dATP + GMP ⇌ GDP + dADP  (cytosol)
   Genes: 508451_._13_._peg_._1659

128. rxn03282, EC 1.1.1.1
   NAD + 5beta-Cholestane-3alpha,7alpha,26-triol ⇌ NADH + H+ + 3alpha,7alpha-Dihydroxy-5beta-cholestan-26-al  (cytosol)
   Genes: 508451_._13_._peg_._1196 or 508451_._13_._peg_._1871 or 508451_._13_._peg_._359

129. Isomaltose 6-alpha-D-glucanohydrolase, EC 3.2.1.10
   H2O + Brachiose → 2 D-Glucose  (cytosol)
   Genes: 508451_._13_._peg_._850

130. RNA transcription
   → RNA transcription  (cytosol)
   Genes: 508451_._13_._peg_._1283 and 508451_._13_._peg_._1284 and 508451_._13_._peg_._1357 and 508451_._13_._peg_._1681 and 508451_._13_._peg_._1712 and 508451_._13_._peg_._740 and 508451_._13_._peg_._772 and 508451_._13_._peg_._773 and 508451_._13_._peg_._981

131. CDP-diacylglycerol synthetase (n-C12:0), EC 2.7.7.41
   CTP + 1,2-didodecanoyl-sn-glycerol 3-phosphate ⇌ PPi + H+ + CDP-1,2-didodecanoylglycerol  (cytosol)
   Genes: 508451_._13_._peg_._1707

132. alpha-D-Hexose 1-phosphate 1,6-phosphomutase, EC 5.4.2.2
   alpha-D-Hexose 1-phosphate ⇌ alpha-D-Hexose 6-phosphate  (cytosol)
   Genes: 508451_._13_._peg_._847

133. formaldehyde:NAD+ oxidoreductase (mycothiol-formylating), EC 1.2.1.-, 1.2.1.66
   NAD + Formaldehyde + Mycothiol ⇌ NADH + H+ + S-Formylmycothiol  (cytosol)
   Genes: 508451_._13_._peg_._828

134. Acetyl-CoA:maltose O-acetyltransferase, EC 2.3.1.79
   Acetyl-CoA + Maltose → CoA + Acetyl-maltose  (cytosol)
   Genes: 508451_._13_._peg_._1541

135. aminopeptidase, EC 3.4.13.18
   H2O + Ala-Leu → L-Alanine + L-Leucine  (cytosol)
   Genes: 508451_._13_._peg_._1600 or 508451_._13_._peg_._1648

136. isotetradecanoyl-lipoteichoic acid synthesis (n=24), linked, unsubstituted, EC 2.7.8.12
   24 CDPglycerol + Diglucosyl-1,2 diisotetradecanoylglycerol ⇌ 24 CMP + 24 H+ + Isotetradecanoyllipoteichoic acid (n=24), linked, unsubstituted  (cytosol)
   Genes: 508451_._13_._peg_._1164

137. isotetradecanoyl-lipoteichoic acid synthesis (n=24), unlinked, D-alanine substituted
   24 ATP + 24 D-Alanine + Isotetradecanoyllipoteichoic acid (n=24), linked, unsubstituted → 24 PPi + 24 AMP + 48 H+ + Isotetradecanoyllipoteichoic acid (n=24), linked, D-alanine substituted  (cytosol)
   Genes: 508451_._13_._peg_._1447

138. isotetradecanoyl-lipoteichoic acid synthesis (n=24), linked, glucose substituted, EC 2.4.1.52
   24 UDP-glucose + Isotetradecanoyllipoteichoic acid (n=24), linked, unsubstituted ⇌ 24 UDP + Isotetradecanoyllipoteichoic acid (n=24), linked, glucose substituted  (cytosol)
   Genes: 508451_._13_._peg_._191

139. Secondary_alcohol:NAD+ oxidoreductase, EC 1.1.1.1
   NAD + Secondary alcohol ⇌ NADH + H+ + Ketone  (cytosol)
   Genes: 508451_._13_._peg_._1196 or 508451_._13_._peg_._1871 or 508451_._13_._peg_._359

140. Protein biosynthesis
   → Protein biosynthesis  (cytosol)
   Genes: (508451_._13_._peg_._1072 or 508451_._13_._peg_._685) and 508451_._13_._peg_._1041 and 508451_._13_._peg_._1077 and 508451_._13_._peg_._1078 and 508451_._13_._peg_._1092 and 508451_._13_._peg_._1093 and 508451_._13_._peg_._1173 and 508451_._13_._peg_._1174 and 508451_._13_._peg_._1175 and 508451_._13_._peg_._121 and 508451_._13_._peg_._1344 and 508451_._13_._peg_._1347 and 508451_._13_._peg_._1349 and 508451_._13_._peg_._1356 and 508451_._13_._peg_._1453 and 508451_._13_._peg_._1454 and 508451_._13_._peg_._1646 and 508451_._13_._peg_._1647 and 508451_._13_._peg_._1662 and 508451_._13_._peg_._1669 and 508451_._13_._peg_._1687 and 508451_._13_._peg_._1690 and 508451_._13_._peg_._1702 and 508451_._13_._peg_._456 and 508451_._13_._peg_._533 and 508451_._13_._peg_._539 and 508451_._13_._peg_._597 and 508451_._13_._peg_._639 and 508451_._13_._peg_._65 and 508451_._13_._peg_._677 and 508451_._13_._peg_._681 and 508451_._13_._peg_._698 and 508451_._13_._peg_._699 and 508451_._13_._peg_._72 and 508451_._13_._peg_._733 and 508451_._13_._peg_._734 and 508451_._13_._peg_._739 and 508451_._13_._peg_._741 and 508451_._13_._peg_._742 and 508451_._13_._peg_._743 and 508451_._13_._peg_._747 and 508451_._13_._peg_._748 and 508451_._13_._peg_._749 and 508451_._13_._peg_._750 and 508451_._13_._peg_._751 and 508451_._13_._peg_._752 and 508451_._13_._peg_._753 and 508451_._13_._peg_._754 and 508451_._13_._peg_._755 and 508451_._13_._peg_._756 and 508451_._13_._peg_._757 and 508451_._13_._peg_._758 and 508451_._13_._peg_._759 and 508451_._13_._peg_._760 and 508451_._13_._peg_._761 and 508451_._13_._peg_._762 and 508451_._13_._peg_._763 and 508451_._13_._peg_._764 and 508451_._13_._peg_._765 and 508451_._13_._peg_._766 and 508451_._13_._peg_._767 and 508451_._13_._peg_._769 and 508451_._13_._peg_._770 and 508451_._13_._peg_._775 and 508451_._13_._peg_._781 and 508451_._13_._peg_._793 and 508451_._13_._peg_._8 and 508451_._13_._peg_._859 and 508451_._13_._peg_._863 and 508451_._13_._peg_._892 and 508451_._13_._peg_._964 and 508451_._13_._peg_._965 and 508451_._13_._peg_._972 and 508451_._13_._peg_._978 and 508451_._13_._peg_._979

141. CDP-diacylglycerol synthetase (n-C16:1), EC 2.7.7.41
   CTP + 1,2-dihexadec-9-enoyl-sn-glycerol 3-phosphate ⇌ PPi + H+ + CDP-1,2-dihexadec-9-enoylglycerol  (cytosol)
   Genes: 508451_._13_._peg_._1707

142. anteisopentadecanoyl-phosphatidate cytidylyltransferase, EC 2.7.7.41
   CTP + 1,2-dianteisopentadecanoyl-sn-glycerol 3-phosphate ⇌ PPi + H+ + CDP-1,2-dianteisopentadecanoylglycerol  (cytosol)
   Genes: 508451_._13_._peg_._1707

143. Maltodextrin glucosidase (dextrin)
   5 H2O + Dextrin → 6 D-Glucose  (cytosol)
   Genes: 508451_._13_._peg_._850

144. UDPglucosamine 4-epimerase, EC 5.1.3.16
   UDP-glucosamine ⇌ UDP-galactosamine  (cytosol)
   Genes: 508451_._13_._peg_._1859 or 508451_._13_._peg_._226

145. Arbutin 6-phosphate glucohydrolase, EC 3.2.1.86
   H2O + Arbutin-6P ⇌ D-glucose-6-phosphate + Quinol  (cytosol)
   Genes: 508451_._13_._peg_._169 or 508451_._13_._peg_._170 or 508451_._13_._peg_._867 or 508451_._13_._peg_._874 or 508451_._13_._peg_._879

146. 6-phospho-beta-glucosidase
   H2O + Salicin-6P → D-glucose-6-phosphate + Saligenin  (cytosol)
   Genes: 508451_._13_._peg_._169 or 508451_._13_._peg_._170 or 508451_._13_._peg_._867 or 508451_._13_._peg_._874 or 508451_._13_._peg_._879

147. rxn04132
   H2O + 5-Hydroxyisourate → CO2 + H+ + (R)-Allantoin  (cytosol)

148. L-Lactate dehydrogenase (menaquinone), EC 1.1.2.3
   L-Lactate + Menaquinone 8 → Pyruvate + Menaquinol 8  (cytosol)
   Genes: 508451_._13_._peg_._1100 or 508451_._13_._peg_._1399 or 508451_._13_._peg_._197 or 508451_._13_._peg_._787

149. anteisopentadecanoyl-lipoteichoic acid synthesis (n=24), linked, unsubstituted, EC 2.7.8.12
   24 CDPglycerol + Diglucosyl-1,2 dianteisopentadecanoylglycerol ⇌ 24 CMP + 24 H+ + Anteisopentadecanoyllipoteichoic acid (n=24), linked, unsubstituted  (cytosol)
   Genes: 508451_._13_._peg_._1164

150. anteisopentadecanoyl-lipoteichoic acid synthesis (n=24), linked, glucose substituted, EC 2.4.1.52
   24 UDP-glucose + Anteisopentadecanoyllipoteichoic acid (n=24), linked, unsubstituted ⇌ 24 UDP + Anteisopentadecanoyllipoteichoic acid (n=24), linked, glucose substituted  (cytosol)
   Genes: 508451_._13_._peg_._191

151. anteisopentadecanoyl-lipoteichoic acid synthesis (n=24), unlinked, D-alanine substituted
   24 ATP + 24 D-Alanine + Anteisopentadecanoyllipoteichoic acid (n=24), linked, unsubstituted → 24 PPi + 24 AMP + 47 H+ + Anteisopentadecanoyllipoteichoic acid (n=24), linked, D-alanine substituted  (cytosol)
   Genes: 508451_._13_._peg_._1447

152. ATP:protein-L-histidine N(pi)-phosphotransferase, EC 2.7.13.1
   ATP + Protein histidine ⇌ ADP + H+ + Protein N-pros-phosphohistidine  (cytosol)
   Genes: 508451_._13_._peg_._1629 or 508451_._13_._peg_._466

153. CDP-diacylglycerol synthetase (n-C18:1), EC 2.7.7.41
   CTP + 1,2-dioctadec-11-enoyl-sn-glycerol 3-phosphate ⇌ PPi + H+ + CDP-1,2-dioctadec-11-enoylglycerol  (cytosol)
   Genes: 508451_._13_._peg_._1707

154. rxn06750, EC 2.4.99.8
   CMP-N-acetylneuraminate + GM2 ⇌ CMP + H+ + GD2  (cytosol)
   Genes: 508451_._13_._peg_._1655

155. CDP-diacylglycerol synthetase (n-C16:0), EC 2.7.7.41
   CTP + 1,2-dihexadecanoyl-sn-glycerol 3-phosphate ⇌ PPi + H+ + CDP-1,2-dihexadecanoylglycerol  (cytosol)
   Genes: 508451_._13_._peg_._1707

156. PPTT, EC 2.5.1.-, 2.5.1.33
   Isopentenyldiphosphate + pendp → PPi + H+ + all-trans-Hexaprenyl diphosphate  (cytosol)
   Genes: 508451_._13_._peg_._686

157. trans-hexaprenyltranstransferase, EC 2.5.1.-, 2.5.1.30
   Isopentenyldiphosphate + all-trans-Hexaprenyl diphosphate → PPi + H+ + all-trans-Heptaprenyl diphosphate  (cytosol)
   Genes: 508451_._13_._peg_._686

158. rxn12008, EC 2.5.1.-
   Isopentenyldiphosphate + all-trans-Heptaprenyl diphosphate → PPi + H+ + Farnesylfarnesylgeraniol  (cytosol)

159. [Protein]-L-serine epimerase, EC 5.1.1.16
   Protein serine ⇌ [Protein]-D-serine  (cytosol)
   Genes: 508451_._13_._peg_._464

160. ADP:D-ribose-5-phosphate adenylyltransferase, EC 2.7.7.35
   ADP + ribose-5-phosphate ⇌ Phosphate + ADPribose  (cytosol)
   Genes: 508451_._13_._peg_._193

161. isopentadecanoyl-lipoteichoic acid synthesis (n=24), linked, unsubstituted, EC 2.7.8.12
   24 CDPglycerol + Diglucosyl-1,2 diisopentadecanoylglycerol ⇌ 24 CMP + 24 H+ + Isopentadecanoyllipoteichoic acid (n=24), linked, unsubstituted  (cytosol)
   Genes: 508451_._13_._peg_._1164

162. isopentadecanoyl-lipoteichoic acid synthesis (n=24), linked, glucose substituted, EC 2.4.1.52
   24 UDP-glucose + Isopentadecanoyllipoteichoic acid (n=24), linked, unsubstituted ⇌ 24 UDP + Isopentadecanoyllipoteichoic acid (n=24), linked, glucose substituted  (cytosol)
   Genes: 508451_._13_._peg_._191

163. isopentadecanoyl-lipoteichoic acid synthesis (n=24), unlinked, D-alanine substituted
   24 ATP + 24 D-Alanine + Isopentadecanoyllipoteichoic acid (n=24), linked, unsubstituted → 24 PPi + 24 AMP + 48 H+ + Isopentadecanoyllipoteichoic acid (n=24), linked, D-alanine substituted  (cytosol)
   Genes: 508451_._13_._peg_._1447

164. CMP-N-acetylneuraminate:alpha-N-acetylneuraminyl-2,3-beta-D-galactoside alpha-2,8-N-acetylneuraminyltransferase, EC 2.4.99.8
   CMP-N-acetylneuraminate + alpha-N-Acetylneuraminyl-2,3-beta-D-galactosyl-R ⇌ CMP + H+ + alpha-N-Acetylneuraminyl-2,8-alpha-N-acetylneuraminyl-2,3-beta-D- galactosyl-R  (cytosol)
   Genes: 508451_._13_._peg_._1655

165. Lysolecithin 2,3-acylmutase, EC 5.4.1.1
   3-Lysolecithin ⇌ 2-Lysolecithin  (cytosol)
   Genes: 508451_._13_._peg_._1816

166. isopentadecanoyl-phosphatidate cytidylyltransferase, EC 2.7.7.41
   CTP + 1,2-diisopentadecanoyl-sn-glycerol 3-phosphate ⇌ PPi + H+ + CDP-1,2-diisopentadecanoylglycerol  (cytosol)
   Genes: 508451_._13_._peg_._1707

167. Dihydrolipoamide:NAD+ oxidoreductase, EC 1.8.1.4
   NAD + Dihydrolipoamide ⇌ NADH + H+ + Lipoamide  (cytosol)
   Genes: 508451_._13_._peg_._225

168. 6-phospho-beta-D-glucosyl-(1->4)-D-glucose 6-phosphoglucohydrolase, EC 3.2.1.86
   H2O + cellobiose 6-phoshate → D-Glucose + D-glucose-6-phosphate  (cytosol)
   Genes: (508451_._13_._peg_._169 or 508451_._13_._peg_._170 or 508451_._13_._peg_._867 or 508451_._13_._peg_._874 or 508451_._13_._peg_._879) or (508451_._13_._peg_._169 or 508451_._13_._peg_._170 or 508451_._13_._peg_._867 or 508451_._13_._peg_._874 or 508451_._13_._peg_._879)

169. myristoyl-lipoteichoic acid synthesis (n=24), linked, unsubstituted, EC 2.7.8.12
   24 CDPglycerol + Diglucosyl-1,2 dimyristoylglycerol ⇌ 24 CMP + 24 H+ + Myristoyllipoteichoic acid (n=24), linked, unsubstituted  (cytosol)
   Genes: 508451_._13_._peg_._1164

170. myristoyl-lipoteichoic acid synthesis (n=24), unlinked, D-alanine substituted
   24 ATP + 24 D-Alanine + Myristoyllipoteichoic acid (n=24), linked, unsubstituted → 24 PPi + 24 AMP + 50 H+ + Myristoyllipoteichoic acid (n=24), linked, D-alanine substituted  (cytosol)
   Genes: 508451_._13_._peg_._1447

171. myristoyl-lipoteichoic acid synthesis (n=24), linked, glucose substituted, EC 2.4.1.52
   24 UDP-glucose + Myristoyllipoteichoic acid (n=24), linked, unsubstituted ⇌ 24 UDP + Myristoyllipoteichoic acid (n=24), linked, glucose substituted  (cytosol)
   Genes: 508451_._13_._peg_._191

172. Undecaprenyl-diphospho-N-acetylmuramoyl-(N-acetylglucosamine)-, EC 6.3.1.2
   ATP + NH3 + Undecaprenyl-diphospho-N-acetylmuramoyl--N-acetylglucosamine-L-ala-D-glu-meso-2-6-diaminopimeloyl-D-ala-D-ala → ADP + Phosphate + H+ + Undecaprenyl-diphospho-N-acetylmuramoyl-(N-acetylglucosamine)-L-alanyl-D-glutaminyl-meso-2,6-diaminopimeloyl-D-alanyl-D-alanine  (cytosol)
   Genes: 508451_._13_._peg_._1065

173. CDP-glycerol:poly(glycerophosphate) glycerophosphotransferase, EC 2.7.8.12
   45 CDPglycerol + N-Acetyl-beta-D-mannosaminyl-1,4-N-acetyl-D- glucosaminyldiphosphoundecaprenol ⇌ 45 CMP + 45 H+ + Prenol-45n teichoic acid  (cytosol)
   Genes: 508451_._13_._peg_._1164 and 508451_._13_._peg_._1164

174. Poly(glycerol-phosphate) alpha-glucosyltransferase, EC 2.4.1.52
   45 UDP-glucose + Prenol-45n teichoic acid ⇌ 45 UDP + Prenol-45n teichoic acid-glucose substituted  (cytosol)
   Genes: 508451_._13_._peg_._191

175. D-alanine-poly(phosphoribitol) ligase, EC 6.1.1.13
   45 ATP + 45 D-Alanine + Prenol-45n teichoic acid → 45 PPi + 45 AMP + 90 H+ + Prenol-45n teichoic acid-alanine substituted  (cytosol)
   Genes: 508451_._13_._peg_._1444 and 508451_._13_._peg_._1445 and 508451_._13_._peg_._1447

176. adenylate kinase (Inorganic triphosphate)
   AMP + Triphosphate ⇌ ADP + PPi  (cytosol)
   Genes: 508451_._13_._peg_._745

177. rxn04133
   H2O + 5-Hydroxyisourate → CO2 + H+ + Allantoin  (cytosol)

178. palmitoyl-lipoteichoic acid synthesis (n=24), linked, unsubstituted, EC 2.7.8.12
   24 CDPglycerol + Diglucosyl-1,2 dipalmitoylglycerol ⇌ 24 CMP + 24 H+ + Palmitoyllipoteichoic acid (n=24), linked, unsubstituted  (cytosol)
   Genes: 508451_._13_._peg_._1164

179. palmitoyl-lipoteichoic acid synthesis (n=24), linked, glucose substituted, EC 2.4.1.52
   24 UDP-glucose + Palmitoyllipoteichoic acid (n=24), linked, unsubstituted ⇌ 24 UDP + Palmitoyllipoteichoic acid (n=24), linked, glucose substituted  (cytosol)
   Genes: 508451_._13_._peg_._191

180. palmitoyl-lipoteichoic acid synthesis (n=24), unlinked, D-alanine substituted
   24 ATP + 24 D-Alanine + Palmitoyllipoteichoic acid (n=24), linked, unsubstituted → 24 PPi + 24 AMP + 48 H+ + Palmitoyllipoteichoic acid (n=24), linked, D-alanine substituted  (cytosol)
   Genes: 508451_._13_._peg_._1447

181. hydrogen peroxide reductase (thioredoxin), EC 1.11.1.-
   H2O2 + trdrd → 2 H2O + trdox  (cytosol)
   Genes: Thioredoxin

182. CDP-diacylglycerol synthetase (n-C14:0), EC 2.7.7.41
   CTP + 1,2-ditetradecanoyl-sn-glycerol 3-phosphate ⇌ PPi + H+ + CDP-1,2-ditetradecanoylglycerol  (cytosol)
   Genes: 508451_._13_._peg_._1707

183. Lysophospholipase L1 (2-acylglycerophosphoglycerol, n-C18:0) (periplasm), EC 3.1.1.5
   H+ + ocdca + Glycerophosphoglycerol → H2O + 1-Acyl-sn-glycero-3-phosphoglycerol octadecanoyl  (cytosol)

184. Phospholipase A2 (phosphatidylglycerol, n-C18:0) (periplasm), EC 3.1.1.4
   H+ + ocdca + 1-Acyl-sn-glycero-3-phosphoglycerol octadecanoyl → H2O + Phosphatidylglycerol dioctadecanoyl  (cytosol)

185. stearoyl-cardiolipin synthase
   2 Phosphatidylglycerol dioctadecanoyl → Glycerol + Stearoylcardiolipin (B. subtilis)  (cytosol)

186. 2-octaprenyl-6-methoxyphenol hydroxylase
   O2 + 2-Octaprenyl-6-methoxyphenol → H2O + 2-Octaprenyl-6-methoxy-1,4-benzoquinone  (cytosol)

187. Lysophospholipase L2 (2-acylglycerophosphoethanolamine, n-C18:0), EC 3.1.1.5
   H+ + Glycerophosphoethanolamine + ocdca → H2O + 2-Acyl-sn-glycero-3-phosphoethanolamine (n-C18:0)  (cytosol)

188. Phospholipase A1 (phosphatidylethanolamine, n-C18:0) (periplasm), EC 3.1.1.32
   H+ + ocdca + 2-Acyl-sn-glycero-3-phosphoethanolamine (n-C18:0) → H2O + phosphatidylethanolamine dioctadecanoyl  (cytosol)

189. TECA4S
   H2O + 30 UDP-glucose + 30 UDP-N-acetyl-D-galactosamine → 30 UDP + 30 H+ + 30 UMP + tcam  (cytosol)

190. 2-octaprenylphenol hydroxylase
   O2 + 2 2-Octaprenylphenol → 2 2-Octaprenyl-6-hydroxyphenol  (cytosol)

191. S-Adenosyl-L-methionine:unsaturated-phospholipid methyltransferase (methenylating), EC 2.1.1.16
   S-Adenosyl-L-methionine + Phospholipid olefinic fatty acid ⇌ S-Adenosyl-homocysteine + H+ + Phospholipid methylene fatty acid  (cytosol)
   Genes: 508451_._13_._peg_._1295

192. S-adenosylmethione:2-demthylmenaquinone methyltransferase (menaquinone 7)
   S-Adenosyl-homocysteine + H+ + Menaquinone 7 → S-Adenosyl-L-methionine + 2dmmq7  (cytosol)

193. 1,4-dihydroxy-2-naphthoate octaprenyltransferase
   NADH + CO2 + PPi + H+ + 2dmmq7 → NAD + 1-4-Dihydroxy-2-naphthoate + all-trans-Heptaprenyl diphosphate  (cytosol)

194. 7-methyl-trans-oct-2-enoyl-ACP:NADP+ oxidoreductase (A-specific), EC 1.3.1.0
   NADPH + H+ + 7-methyl-trans-oct-2-enoyl-ACP → NADP + 7-methyl-octanoyl-ACP  (cytosol)

195. 7-methyl-octanoyl-ACP:malonyl-[acyl-carrier-protein] C-acyltransferase (decarboxylating), EC 2.3.1.0
   Malonyl-acyl-carrierprotein- + 7-methyl-octanoyl-ACP → CO2 + ACP + 9-methyl-3-oxo-decanoyl-ACP  (cytosol)

196. 2-methylbutanoyl-CoA:[acyl-carrier-protein] transferase, EC 2.3.1.0
   2-Methylbutyryl-CoA + ACP → CoA + H+ + 2-methylbutyryl-ACP  (cytosol)

197. 4-methyl-3-oxo-hexanoyl-ACP:malonyl-[acyl-carrier-protein] C-acyltransferase (decarboxylating), EC 2.3.1.0
   Malonyl-acyl-carrierprotein- + 2-methylbutyryl-ACP → CO2 + ACP + 4-methyl-3-oxo-hexanoyl-ACP  (cytosol)

198. Fatty acid biosynthesis (n-C18:0)
   8 H2O + 16 NADP + 7 CO2 + 7 ACP + Octadecanoyl-ACP → 16 NADPH + 15 H+ + Acetoacetyl-ACP + 7 Malonyl-acyl-carrierprotein-  (cytosol)

199. 3-methylbutanoyl-ACP:malonyl-[acyl-carrier-protein] C-acyltransferase (decarboxylating), EC 2.3.1.0
   Malonyl-acyl-carrierprotein- + isovaleryl-ACP → CO2 + ACP + 5-methyl-3-oxo-hexanoyl-ACP  (cytosol)

200. 3-methylbutanoyl-CoA:[acyl-carrier-protein] transferase, EC 2.3.1.0
   Isovaleryl-CoA + ACP → CoA + H+ + isovaleryl-ACP  (cytosol)

201. 5-methyl-3-oxo-hexanoyl-ACP:NADP+ oxidoreductase, EC 1.1.1.0
   NADPH + H+ + 5-methyl-3-oxo-hexanoyl-ACP → NADP + 5-methyl-3-hydroxy-hexanoyl-ACP  (cytosol)

202. 5-methyl-3-hydroxy-hexanoyl-ACP hydro-lyase, EC 4.2.1.0
   5-methyl-3-hydroxy-hexanoyl-ACP → H2O + 5-methyl-trans-hex-2-enoyl-ACP  (cytosol)

203. 5-methyl-trans-hex-2-enoyl-ACP:NADP+ oxidoreductase (A-specific), EC 1.3.1.0
   NADPH + H+ + 5-methyl-trans-hex-2-enoyl-ACP → NADP + 5-methyl-hexanoyl-ACP  (cytosol)

204. 5-methyl-hexanoyl-ACP:malonyl-[acyl-carrier-protein] C-acyltransferase (decarboxylating), EC 2.3.1.0
   Malonyl-acyl-carrierprotein- + 5-methyl-hexanoyl-ACP → CO2 + ACP + 7-methyl-3-oxo-octanoyl-ACP  (cytosol)

205. 7-methyl-3-oxo-octanoyl-ACP:NADP+ oxidoreductase, EC 1.1.1.0
   NADPH + H+ + 7-methyl-3-oxo-octanoyl-ACP → NADP + 7-methyl-3-hydroxy-octanoyl-ACP  (cytosol)

206. 7-methyl-3-hydroxy-octanoyl-ACP hydro-lyase, EC 4.2.1.0
   7-methyl-3-hydroxy-octanoyl-ACP → H2O + 7-methyl-trans-oct-2-enoyl-ACP  (cytosol)

207. 4-methyl-hexanoyl-ACP:malonyl-[acyl-carrier-protein] C-acyltransferase (decarboxylating), EC 2.3.1.0
   Malonyl-acyl-carrierprotein- + 4-methyl-hexanoyl-ACP → CO2 + ACP + 6-methyl-3-oxo-octanoyl-ACP  (cytosol)

208. 6-methyl-3-oxo-octanoyl-ACP:NADP+ oxidoreductase, EC 1.1.1.0
   NADPH + H+ + 6-methyl-3-oxo-octanoyl-ACP → NADP + 6-methyl-3-hydroxy-octanoyl-ACP  (cytosol)

209. 6-methyl-3-hydroxy-octanoyl-ACP hydro-lyase, EC 4.2.1.0
   6-methyl-3-hydroxy-octanoyl-ACP → H2O + 6-methyl-trans-oct-2-enoyl-ACP  (cytosol)

210. 6-methyl-trans-oct-2-enoyl-ACP:NAD+ oxidoreductase (A-specific), EC 1.3.1.0
   NADH + H+ + 6-methyl-trans-oct-2-enoyl-ACP → NAD + 6-methyl-octanoyl-ACP  (cytosol)

211. 6-methyl-octanoyl-ACP:malonyl-[acyl-carrier-protein] C-acyltransferase (decarboxylating), EC 2.3.1.0
   Malonyl-acyl-carrierprotein- + 6-methyl-octanoyl-ACP → CO2 + ACP + 8-methyl-3-oxo-decanoyl-ACP  (cytosol)

212. 8-methyl-3-oxo-decanoyl-ACP:NADP+ oxidoreductase, EC 1.1.1.0
   NADPH + H+ + 8-methyl-3-oxo-decanoyl-ACP → NADP + 8-methyl-3-hydroxy-decanoyl-ACP  (cytosol)

213. 8-methyl-3-hydroxy-decanoyl-ACP hydro-lyase, EC 4.2.1.0
   8-methyl-3-hydroxy-decanoyl-ACP → H2O + 8-methyl-trans-dec-2-enoyl-ACP  (cytosol)

214. 8-methyl-trans-dec-2-enoyl-ACP:NAD+ oxidoreductase (A-specific), EC 1.3.1.0
   NADH + H+ + 8-methyl-trans-dec-2-enoyl-ACP → NAD + 8-methyl-decanoyl-ACP  (cytosol)

215. 8-methyl-decanoyl-ACP:malonyl-[acyl-carrier-protein] C-acyltransferase (decarboxylating), EC 2.3.1.0
   Malonyl-acyl-carrierprotein- + 8-methyl-decanoyl-ACP → CO2 + ACP + 10-methyl-3-oxo-dodecanoyl-ACP  (cytosol)

216. 10-methyl-3-oxo-dodecanoyl-ACP:NADP+ oxidoreductase, EC 1.1.1.0
   NADPH + H+ + 10-methyl-3-oxo-dodecanoyl-ACP → NADP + 10-methyl-3-hydroxy-dodecanoyl-ACP  (cytosol)

217. 10-methyl-3-hydroxy-dodecanoyl-ACP hydro-lyase, EC 4.2.1.0
   10-methyl-3-hydroxy-dodecanoyl-ACP → H2O + 10-methyl-trans-dodec-2-enoyl-ACP  (cytosol)

218. 10-methyl-trans-dodec-2-enoyl-ACP:NAD+ oxidoreductase (A-specific), EC 1.3.1.0
   NADH + H+ + 10-methyl-trans-dodec-2-enoyl-ACP → NAD + 10-methyl-dodecanoyl-ACP  (cytosol)

219. 10-methyl-dodecanoyl-ACP:malonyl-[acyl-carrier-protein] C-acyltransferase (decarboxylating), EC 2.3.1.0
   Malonyl-acyl-carrierprotein- + 10-methyl-dodecanoyl-ACP → CO2 + ACP + 12-methyl-3-oxo-tetra-decanoyl-ACP  (cytosol)

220. 12-methyl-3-oxo-tetra-decanoyl-ACP:NADP+ oxidoreductase, EC 1.1.1.0
   NADPH + H+ + 12-methyl-3-oxo-tetra-decanoyl-ACP → NADP + 12-methyl-3-hydroxy-tetra-decanoyl-ACP  (cytosol)

221. 12-methyl-3-hydroxy-tetra-decanoyl-ACP hydro-lyase, EC 4.2.1.0
   12-methyl-3-hydroxy-tetra-decanoyl-ACP → H2O + 12-methyl-trans-tetra-dec-2-enoyl-ACP  (cytosol)

222. 12-methyl-trans-tetra-dec-2-enoyl-ACP:NAD+ oxidoreductase (A-specific), EC 1.3.1.0
   NADH + H+ + 12-methyl-trans-tetra-dec-2-enoyl-ACP → NAD + 12-methyl-tetra-decanoyl-ACP  (cytosol)

223. 12-methyl-tetra-decanoyl-ACP:malonyl-[acyl-carrier-protein] C-acyltransferase (decarboxylating), EC 2.3.1.0
   Malonyl-acyl-carrierprotein- + 12-methyl-tetra-decanoyl-ACP → CO2 + ACP + 14-methyl-3-oxo-hexa-decanoyl-ACP  (cytosol)

224. 14-methyl-3-oxo-hexa-decanoyl-ACP:NADP+ oxidoreductase, EC 1.1.1.0
   NADPH + H+ + 14-methyl-3-oxo-hexa-decanoyl-ACP → NADP + 14-methyl-3-hydroxy-hexa-decanoyl-ACP  (cytosol)

225. 14-methyl-3-hydroxy-hexa-decanoyl-ACP hydro-lyase, EC 4.2.1.0
   14-methyl-3-hydroxy-hexa-decanoyl-ACP → H2O + 14-methyl-trans-hexa-dec-2-enoyl-ACP  (cytosol)

226. 14-methyl-trans-hexa-dec-2-enoyl-ACP:NAD+ oxidoreductase (A-specific), EC 1.3.1.0
   NADH + H+ + 14-methyl-trans-hexa-dec-2-enoyl-ACP → NAD + 14-methyl-hexa-decanoyl-ACP  (cytosol)

227. 14-methyl-hexa-decanoyl-ACP:[acyl-carrier-protein] transferase, EC 2.3.1.0
   CoA + 2 H+ + 14-methyl-hexa-decanoyl-ACP → fa12coa + ACP  (cytosol)

228. 9-methyl-decanoyl-ACP:malonyl-[acyl-carrier-protein] C-acyltransferase (decarboxylating), EC 2.3.1.0
   Malonyl-acyl-carrierprotein- + 9-methyl-decanoyl-ACP → CO2 + ACP + 11-methyl-3-oxo-dodecanoyl-ACP  (cytosol)

229. 11-methyl-3-oxo-dodecanoyl-ACP:NADP+ oxidoreductase, EC 1.1.1.0
   NADPH + H+ + 11-methyl-3-oxo-dodecanoyl-ACP → NADP + 11-methyl-3-hydroxy-dodecanoyl-ACP  (cytosol)

230. 11-methyl-3-hydroxy-dodecanoyl-ACP hydro-lyase, EC 4.2.1.0
   11-methyl-3-hydroxy-dodecanoyl-ACP → H2O + 11-methyl-trans-dodec-2-enoyl-ACP  (cytosol)

231. 11-methyl-trans-dodec-2-enoyl-ACP:NADP+ oxidoreductase (A-specific), EC 1.3.1.0
   NADPH + H+ + 11-methyl-trans-dodec-2-enoyl-ACP → NADP + 11-methyl-dodecanoyl-ACP  (cytosol)

232. 11-methyl-dodecanoyl-ACP:malonyl-[acyl-carrier-protein] C-acyltransferase (decarboxylating), EC 2.3.1.0
   Malonyl-acyl-carrierprotein- + 11-methyl-dodecanoyl-ACP → CO2 + ACP + 13-methyl-3-oxo-tetra-decanoyl-ACP  (cytosol)

233. 13-methyl-3-oxo-tetra-decanoyl-ACP:NADP+ oxidoreductase, EC 1.1.1.0
   NADPH + H+ + 13-methyl-3-oxo-tetra-decanoyl-ACP → NADP + 13-methyl-3-hydroxy-tetra-decanoyl-ACP  (cytosol)

234. 13-methyl-3-hydroxy-tetra-decanoyl-ACP hydro-lyase, EC 4.2.1.0
   13-methyl-3-hydroxy-tetra-decanoyl-ACP → H2O + 13-methyl-trans-tetra-dec-2-enoyl-ACP  (cytosol)

235. 13-methyl-trans-tetra-dec-2-enoyl-ACP:NADP+ oxidoreductase (A-specific), EC 1.3.1.0
   NADPH + H+ + 13-methyl-trans-tetra-dec-2-enoyl-ACP → NADP + 13-methyl-tetra-decanoyl-ACP  (cytosol)

236. 13-methyl-tetra-decanoyl-ACP:malonyl-[acyl-carrier-protein] C-acyltransferase (decarboxylating), EC 2.3.1.0
   Malonyl-acyl-carrierprotein- + 13-methyl-tetra-decanoyl-ACP → CO2 + ACP + 15-methyl-3-oxo-hexa-decanoyl-ACP  (cytosol)

237. 15-methyl-3-oxo-hexa-decanoyl-ACP:NADP+ oxidoreductase, EC 1.1.1.0
   NADPH + H+ + 15-methyl-3-oxo-hexa-decanoyl-ACP → NADP + 15-methyl-3-hydroxy-hexa-decanoyl-ACP  (cytosol)

238. 15-methyl-3-hydroxy-hexa-decanoyl-ACP hydro-lyase, EC 4.2.1.0
   15-methyl-3-hydroxy-hexa-decanoyl-ACP → H2O + 15-methyl-trans-hexa-dec-2-enoyl-ACP  (cytosol)

239. 15-methyl-trans-hexa-dec-2-enoyl-ACP:NADP+ oxidoreductase (A-specific), EC 1.3.1.0
   NADPH + H+ + 15-methyl-trans-hexa-dec-2-enoyl-ACP → NADP + 15-methyl-hexa-decanoyl-ACP  (cytosol)

240. 15-methyl-hexa-decanoyl-ACP:[acyl-carrier-protein] transferase, EC 2.3.1.0
   CoA + 2 H+ + 15-methyl-hexa-decanoyl-ACP → fa11coa + ACP  (cytosol)

241. 4-methyl-3-oxo-hexanoyl-ACP:NADP+ oxidoreductase, EC 1.1.1.0
   NADPH + H+ + 4-methyl-3-oxo-hexanoyl-ACP → NADP + 4-methyl-3-hydroxy-hexanoyl-ACP  (cytosol)

242. 4-methyl-3-hydroxy-hexanoyl-ACP hydro-lyase, EC 4.2.1.0
   4-methyl-3-hydroxy-hexanoyl-ACP → H2O + 4-methyl-trans-hex-2-enoyl-ACP  (cytosol)

243. 4-methyl-trans-hex-2-enoyl-ACP:NAD+ oxidoreductase (A-specific), EC 1.3.1.0
   NADH + H+ + 4-methyl-trans-hex-2-enoyl-ACP → NAD + 4-methyl-hexanoyl-ACP  (cytosol)

244. 9-methyl-3-oxo-decanoyl-ACP:NADP+ oxidoreductase, EC 1.1.1.0
   NADPH + H+ + 9-methyl-3-oxo-decanoyl-ACP → NADP + 9-methyl-3-hydroxy-decanoyl-ACP  (cytosol)

245. 9-methyl-3-hydroxy-decanoyl-ACP hydro-lyase, EC 4.2.1.0
   9-methyl-3-hydroxy-decanoyl-ACP → H2O + 9-methyl-trans-dec-2-enoyl-ACP  (cytosol)

246. 9-methyl-trans-dec-2-enoyl-ACP:NADP+ oxidoreductase (A-specific), EC 1.3.1.0
   NADPH + H+ + 9-methyl-trans-dec-2-enoyl-ACP → NADP + 9-methyl-decanoyl-ACP  (cytosol)